One subsystem of model_Lplantarum (BioSystemsUM/merlinv4_paper), a genome-scale metabolic model of Lactiplantibacillus plantarum WCFS1: 17 reactions and 13 genes.

1. 5-Fluorodeoxyuridine diphosphate + Thioredoxin disulfide + H2O <=> 5-Fluorouridine diphosphate + Thioredoxin, EC 1.17.4.1
   H2O + 5-Fluorodeoxyuridine diphosphate + Thioredoxin disulfide <=> 5-Fluorouridine diphosphate + Thioredoxin  (inside)
   Genes: lp_0693 or lp_0692
   KEGG R11893

2. ATP + 5-Fluorouridine diphosphate <=> ADP + 5-Fluorouridine triphosphate, EC 2.7.4.6
   5-Fluorouridine diphosphate + ATP <=> ADP + 5-Fluorouridine triphosphate  (inside)
   Genes: lp_0242
   KEGG R11894

3. Isoniazid + H2O <=> Isonicotinic acid + Hydrazine, EC 3.1.1.1
   H2O + Isoniazid <=> Isonicotinic acid + Hydrazine  (inside)
   Genes: lp_0796
   KEGG R08251

4. N-Acetylisoniazid + H2O <=> Acetylhydrazine + Isonicotinic acid, EC 3.1.1.1
   H2O + N-Acetylisoniazid <=> Isonicotinic acid + Acetylhydrazine  (inside)
   Genes: lp_0796
   KEGG R08249

5. ATP + 5-Fluorodeoxyuridine diphosphate <=> ADP + 5-Fluorodeoxyuridine triphosphate, EC 2.7.4.6
   5-Fluorodeoxyuridine diphosphate + ATP <=> ADP + 5-Fluorodeoxyuridine triphosphate  (inside)
   Genes: lp_0242
   KEGG R11895

6. 5-Fluorodeoxyuridine triphosphate + H2O <=> 5-Fluorodeoxyuridine monophosphate + Diphosphate, EC 3.6.1.23
   H2O + 5-Fluorodeoxyuridine triphosphate <=> Diphosphate + 5-Fluorodeoxyuridine monophosphate  (inside)
   Genes: lp_0604 or lp_1585
   KEGG R11896

7. 5-Fluorodeoxyuridine + ATP <=> 5-Fluorodeoxyuridine monophosphate + ADP, EC 2.7.1.21
   5-Fluorodeoxyuridine + ATP <=> ADP + 5-Fluorodeoxyuridine monophosphate  (inside)
   Genes: lp_2379
   KEGG R08233

8. 5-Fluorouridine + ATP <=> 5-Fluorouridine monophosphate + ADP, EC 2.7.1.48
   5-Fluorouridine + ATP <=> ADP + 5-Fluorouridine monophosphate  (inside)
   Genes: lp_1562
   KEGG R08232

9. 5-FU + 5-Phospho-alpha-D-ribose 1-diphosphate <=> 5-Fluorouridine monophosphate + Diphosphate, EC 2.4.2.10
   5-Phospho-alpha-D-ribose 1-diphosphate + 5-FU <=> Diphosphate + 5-Fluorouridine monophosphate  (inside)
   Genes: lp_2697
   KEGG R08231

10. Thioguanine + 5-Phospho-alpha-D-ribose 1-diphosphate <=> 6-Thioguanosine monophosphate + Diphosphate, EC 2.4.2.8
   5-Phospho-alpha-D-ribose 1-diphosphate + Thioguanine <=> Diphosphate + 6-Thioguanosine monophosphate  (inside)
   Genes: lp_0546
   KEGG R08245

11. 6-Thioxanthine 5'-monophosphate + ATP + L-Glutamine + H2O <=> 6-Thioguanosine monophosphate + AMP + Diphosphate + L-Glutamate, EC 6.3.5.2
   H2O + 6-Thioxanthine 5'-monophosphate + ATP + L-Glutamine <=> Diphosphate + L-Glutamate + 6-Thioguanosine monophosphate + AMP  (inside)
   Genes: lp_0914 or lp_3020
   KEGG R08244

12. Irinotecan + H2O <=> SN-38 + 1,4'-Bipiperidine-1'-carboxylic acid, EC 3.1.1.1
   H2O + Irinotecan <=> 1,4'-Bipiperidine-1'-carboxylic acid + SN-38  (inside)
   Genes: lp_0796
   KEGG R08255

13. NPC + H2O <=> SN-38 + 4-Amino-1-piperidinecarboxylic acid, EC 3.1.1.1
   H2O + NPC <=> 4-Amino-1-piperidinecarboxylic acid + SN-38  (inside)
   Genes: lp_0796
   KEGG R08258

14. 6-Methylmercaptopurine + 5-Phospho-alpha-D-ribose 1-diphosphate <=> 6-Methylthiopurine 5'-monophosphate ribonucleotide + Diphosphate, EC 2.4.2.8
   5-Phospho-alpha-D-ribose 1-diphosphate + 6-Methylmercaptopurine <=> Diphosphate + 6-Methylthiopurine 5'-monophosphate ribonucleotide  (inside)
   Genes: lp_0546
   KEGG R08238

15. Capecitabine + H2O <=> 5'-Deoxy-5-fluorocytidine + 1-Pentanol + CO2, EC 3.1.1.1
   H2O + Capecitabine <=> 1-Pentanol + 5'-Deoxy-5-fluorocytidine + CO2  (inside)
   Genes: lp_0796
   KEGG R08220

16. 6-Mercaptopurine + 5-Phospho-alpha-D-ribose 1-diphosphate <=> 6-Thioinosine-5'-monophosphate + Diphosphate, EC 2.4.2.8
   5-Phospho-alpha-D-ribose 1-diphosphate + 6-Mercaptopurine <=> Diphosphate + 6-Thioinosine-5'-monophosphate  (inside)
   Genes: lp_0546
   KEGG R08237

17. 6-Thioinosine-5'-monophosphate + NAD+ + H2O <=> 6-Thioxanthine 5'-monophosphate + NADH + H+, EC 1.1.1.205
   H2O + 6-Thioinosine-5'-monophosphate + NAD+ <=> 6-Thioxanthine 5'-monophosphate + H+ + NADH  (inside)
   Genes: lp_3194
   KEGG R08240

Subsystem: Drug metabolism - other enzymes